One subsystem of Path2Models BMID000000140259, a genome-scale metabolic model of Bacillus amyloliquefaciens LL3: 7 reactions and 6 genes.
The model assigns no subsystems; reactions are grouped by the KEGG pathway of their KEGG reaction, so a group may be only a fragment of its pathway. Arrows are two-way because the pipeline did not curate directions.

1. S-adenosylmethioninamine:spermidine 3-aminopropyltransferase, EC 2.5.1.16, 2.5.1.22
   H(+) + 5'-S-methyl-5'-thioadenosine + spermine(4+) <-> spermidine(3+) + S-adenosylmethioninaminium  (intracellular)
   Genes: LL3_03886

2. (R)-Pantoate:beta-alanine ligase (AMP-forming), EC 6.3.2.1
   H(+) + diphosphate(3-) + AMP + (R)-pantothenate <-> beta-alanine zwitterion + ATP + (R)-pantoate  (intracellular)
   Genes: LL3_02425

3. beta-alanine:2-oxoglutarate aminotransferase, EC 2.6.1.19, 2.6.1.55
   3-oxopropanoate + L-glutamate <-> beta-alanine zwitterion + 2-oxoglutarate  (intracellular)
   Genes: LL3_00157 or LL3_00373

4. L-aspartate 1-carboxy-lyase (beta-alanine-forming), EC 4.1.1.11, 4.1.1.15
   H(+) + L-aspartate(1-) <-> CO(2) + beta-alanine zwitterion  (intracellular)
   Genes: LL3_02424

5. L-Alanine:3-oxopropanoate aminotransferase, EC 2.6.1.18
   3-oxopropanoate + L-alanine zwitterion <-> beta-alanine zwitterion + pyruvate  (intracellular)
   Genes: LL3_00157 or LL3_00373

6. 3-Oxopropanoate:NAD+ oxidoreductase (decarboxylating, CoA-acetylating), EC 1.2.1.-, 1.2.1.18, 1.2.1.27
   CoA + 3-oxopropanoate + NAD(+) <-> NADH(2-) + CO(2) + acetyl-CoA(4-)  (intracellular)
   Genes: LL3_04111

7. 3-Oxopropanoate:NADP+ oxidoreductase (decarboxylating, CoA-acetylating), EC 1.2.1.-, 1.2.1.18
   CO(2) + acetyl-CoA(4-) + NADPH <-> CoA + 3-oxopropanoate + NADP(+)  (intracellular)
   Genes: LL3_04111

Subsystem: beta-Alanine metabolism